Butirosin and neomycin biosynthesis in Streptomyces coelicolor (strain ATCC BAA-471 / A3(2) / M145)
Subsystem of Path2Models BMID000000140248, a genome-scale metabolic model of Streptomyces coelicolor (strain ATCC BAA-471 / A3(2) / M145). It holds 3 reactions and 8 genes.
The model assigns no subsystems; reactions are grouped by the KEGG pathway of their KEGG reaction, so a group may be only a fragment of its pathway. Arrows are two-way because the pipeline did not curate directions.

- H(+) + beta-D-glucose 6-phosphate(2-) + ADP <=> ATP + D-glucopyranose in the intracellular. ATP:D-glucose 6-phosphotransferase (EC 2.7.1.1, 2.7.1.2), encoded by SCO1077 or SCO2126 or SCO4285 or SCO6260.
- 2 H(+) + flavin mononucleotide + NADPH <=> FMNH2 + NADP(+) in the intracellular. FMNH2:NADP+ oxidoreductase (EC 1.5.1.-, 1.5.1.29, 1.5.1.38, 1.5.1.39), encoded by SCO3295 or MetaCyc_SCO1083_MONOMER or MetaCyc_SCO4280_MONOMER.
- 2 H(+) + NADH(2-) + flavin mononucleotide <=> FMNH2 + NAD(+) in the intracellular. FMNH2:NAD+ oxidoreductase (EC 1.5.1.-, 1.5.1.29, 1.5.1.39, 1.5.1.41, 1.5.1.42), encoded by SCO5092 or SCO3295.